A KEGG organism pathway
Organism: Desulfohalobium retbaense (Prokaryotes > Bacteria > Thermodesulfobacteriota > Desulfohalobium)
The steps and any description are KEGG's general ones. This genome's genes are matched to them by orthology.

Reactions
  2-Oxo-2,3-dihydrofuran-5-acetate => 3-Oxoadipate. 2-Oxo-2,3-dihydrofuran-5-acetate + H2O <=> 3-Oxoadipate (R02991, EC 3.1.1.24). Catalysed by 3-oxoadipate enol-lactonase: Dret_0111.
  Phenol => 4-Hydroxybenzoate. 4-Hydroxybenzoate <=> Phenol + CO2 (R01238, EC 4.1.1.61). Catalysed by flavin prenyltransferase: Dret_0779.
  1-Hydroxymethylnaphthalene => 1-Naphthaldehyde. 1-Hydroxymethylnaphthalene + NAD+ <=> 1-Naphthaldehyde + NADH + H+ (R06917, EC 1.1.1.1). Catalysed by alcohol dehydrogenase: Dret_0199.
  (2-Naphthyl)methanol => 2-Naphthaldehyde. (2-Naphthyl)methanol + NAD+ <=> 2-Naphthaldehyde + NADH + H+ (R06927, EC 1.1.1.1). Catalysed by alcohol dehydrogenase: Dret_0199.

This pathway is Degradation of aromatic compounds - Desulfohalobium retbaense.
KEGG pathway drt01220
Class: Pathway map

Microorganisms are known to be capable of degrading diverse chemical substances including man-made chemicals in the environment that are mostly aromatic compounds. This diagram illustrates combination patterns of reaction modules for biodegradation of aromatic compounds, consisting of three main types of ring dihydroxylation modules, followed by meta- or ortho-cleavage modules, together with an optional preprocessing module for converting methyl group to carboxyl group on the aromatic ring.
